workspaceWorkingMsiModel25Aug (franciscozorrilla/Chalmers-iGEM2018): Steroid biosynthesis
Organism: an organism or community that the file does not name
95 reactions and 25 genes.

1. squalene synthase, EC 2.5.1.21
   2 farnesyl diphosphate + H+ + NADPH => 2 diphosphate + NADP(+) + squalene  (system)
   Genes: KQC43388.1
   Note: Reaction included by getModelFromHomology

2. C-3 sterol dehydrogenase, EC 1.1.1.170
   NADP(+) + zymosterol intermediate 1c => CO2 + H+ + NADPH + zymosterol intermediate 2  (system)
   Genes: KQC43879.1
   Note: Reaction included by getModelFromHomology

3. C-3 sterol keto reductase (zymosterol), EC 1.1.1.270
   H+ + NADPH + zymosterol intermediate 2 => NADP(+) + zymosterol  (system)
   Genes: KQC42223.1
   Note: Reaction included by getModelFromHomology

4. acyl-CoA:sterol acyltransferase (oleoyl-CoA:zymosterol), ER membrane, EC 2.3.1.26
   oleoyl-CoA + zymosterol <=> CoA + zymosteryl oleate  (system)
   Genes: KQC41335.1 or KQC45231.1
   Note: Reaction included by getModelFromHomology

5. acyl-CoA:sterol acyltransferase (palmitoleoyl-CoA:zymosterol), ER membrane, EC 2.3.1.26
   zymosterol + palmitoleoyl-CoA(4-) <=> CoA + zymosteryl palmitoleate  (system)
   Genes: KQC41335.1 or KQC45231.1
   Note: Reaction included by getModelFromHomology

6. S-adenosyl-methionine delta-24-sterol-c-methyltransferase, EC 2.1.1.41
   S-adenosyl-L-methionine + zymosterol => fecosterol + H+ + S-adenosyl-L-homocysteine  (system)
   Genes: KQC41761.1
   Note: Reaction included by getModelFromHomology

7. acyl-CoA:sterol acyltransferase (oleoyl-CoA:fecosterol), ER membrane, EC 2.3.1.26
   fecosterol + oleoyl-CoA <=> CoA + fecosteryl oleate  (system)
   Genes: KQC41335.1 or KQC45231.1
   Note: Reaction included by getModelFromHomology

8. acyl-CoA:sterol acyltransferase (palmitoleoyl-CoA:fecosterol), ER membrane, EC 2.3.1.26
   fecosterol + palmitoleoyl-CoA(4-) <=> CoA + fecosteryl palmitoleate  (system)
   Genes: KQC41335.1 or KQC45231.1
   Note: Reaction included by getModelFromHomology

9. C-8 sterol isomerase, EC 5.-.-.-
   fecosterol => episterol  (system)
   Genes: KQC41952.1
   Note: Reaction included by getModelFromHomology

10. acyl-CoA:sterol acyltransferase (oleoyl-CoA:episterol), ER membrane, EC 2.3.1.26
   episterol + oleoyl-CoA <=> CoA + episteryl oleate  (system)
   Genes: KQC41335.1 or KQC45231.1
   Note: Reaction included by getModelFromHomology

11. acyl-CoA:sterol acyltransferase (palmitoleoyl-CoA:episterol), ER membrane, EC 2.3.1.26
   episterol + palmitoleoyl-CoA(4-) <=> CoA + episteryl palmitoleate  (system)
   Genes: KQC41335.1 or KQC45231.1
   Note: Reaction included by getModelFromHomology

12. C-5 sterol desaturase, EC 1.14.19.20
   episterol + H+ + NADPH + oxygen => ergosta-5,7,24(28)-trien-3beta-ol + 2 H2O + NADP(+)  (system)
   Genes: KQC42180.1
   Note: Reaction included by getModelFromHomology

13. C-22 sterol desaturase (NADP), EC 1.14.19.41
   ergosta-5,7,24(28)-trien-3beta-ol + H+ + NADPH + oxygen => ergosta-5,7,22,24(28)-tetraen-3beta-ol + 2 H2O + NADP(+)  (system)
   Genes: KQC41780.1
   Note: Reaction included by getModelFromHomology

14. C-s24 sterol reductase, EC 1.3.1.71
   ergosta-5,7,22,24(28)-tetraen-3beta-ol + H+ + NADPH => ergosterol + NADP(+)  (system)
   Genes: KQC43889.1
   Note: Reaction included by getModelFromHomology

15. acyl-CoA:sterol acyltransferase (oleoyl-CoA:ergosterol), ER membrane, EC 2.3.1.26
   ergosterol + oleoyl-CoA <=> CoA + ergosteryl oleate  (system)
   Genes: KQC41335.1 or KQC45231.1
   Note: Reaction included by getModelFromHomology

16. ergosteryl ester hydrolase (18:1), lipid particle, EC 3.1.1.13
   H2O + ergosteryl oleate => ergosterol + H+ + oleate  (system)
   Genes: KQC42118.1 or KQC42147.1 or KQC42754.1
   Note: Reaction included by getModelFromHomology

17. acyl-CoA:sterol acyltransferase (palmitoleoyl-CoA:ergosterol), ER membrane, EC 2.3.1.26
   ergosterol + palmitoleoyl-CoA(4-) <=> CoA + ergosteryl palmitoleate  (system)
   Genes: KQC41335.1 or KQC45231.1
   Note: Reaction included by getModelFromHomology

18. ergosteryl ester hydrolase (16:1), lipid particle, EC 3.1.1.13
   H2O + ergosteryl palmitoleate => ergosterol + H+ + palmitoleate  (system)
   Genes: KQC42118.1 or KQC42147.1 or KQC42754.1
   Note: Reaction included by getModelFromHomology

19. squalene epoxidase (NAD), EC 1.14.14.17
   H+ + NADH + oxygen + squalene => (S)-2,3-epoxysqualene + H2O + NAD  (system)
   Genes: KQC43721.1
   Note: Reaction included by getModelFromHomology

20. lanosterol synthase, EC 5.4.99.7
   (S)-2,3-epoxysqualene => lanosterol  (system)
   Genes: KQC43501.1
   Note: Reaction included by getModelFromHomology

21. acyl-CoA:sterol acyltransferase (oleoyl-CoA:lanosterol), ER membrane, EC 2.3.1.26
   lanosterol + oleoyl-CoA <=> CoA + lanosteryl oleate  (system)
   Genes: KQC41335.1 or KQC45231.1
   Note: Reaction included by getModelFromHomology

22. acyl-CoA:sterol acyltransferase (palmitoleoyl-CoA:lanosterol), ER membrane, EC 2.3.1.26
   lanosterol + palmitoleoyl-CoA(4-) <=> CoA + lanosteryl palmitoleate  (system)
   Genes: KQC41335.1 or KQC45231.1
   Note: Reaction included by getModelFromHomology

23. cytochrome P450 lanosterol 14-alpha-demethylase (NADP), EC 1.14.13.70, 1.6.2.4
   2 H+ + lanosterol + 3 NADPH + 3 oxygen => 4,4-dimethyl-5alpha-cholesta-8,14,24-trien-3beta-ol + formate + 4 H2O + 3 NADP(+)  (system)
   Genes: KQC43566.1 and KQC43530.1
   Note: Reaction included by getModelFromHomology

24. C-14 sterol reductase, EC 1.3.1.70
   4,4-dimethyl-5alpha-cholesta-8,14,24-trien-3beta-ol + H+ + NADPH => 14-demethyllanosterol + NADP(+)  (system)
   Genes: KQC41594.1
   Note: Reaction included by getModelFromHomology

25. C-4 sterol methyl oxidase (4,4-dimethylzymosterol), EC 1.14.13.72
   14-demethyllanosterol + 3 H+ + 3 NADPH + 3 oxygen => 4beta-methylzymosterol-4alpha-carboxylic acid + 4 H2O + 3 NADP(+)  (system)
   Genes: KQC43825.1
   Note: Reaction included by getModelFromHomology

26. C-3 sterol dehydrogenase (4-methylzymosterol), EC 1.1.1.170
   4beta-methylzymosterol-4alpha-carboxylic acid + NAD => 3-dehydro-4-methylzymosterol + CO2 + H+ + NADH  (system)
   Genes: KQC43879.1
   Note: Reaction included by getModelFromHomology

27. C-3 sterol keto reductase (4-methylzymosterol), EC 1.1.1.270
   3-dehydro-4-methylzymosterol + H+ + NADPH => 4alpha-methylzymosterol + NADP(+)  (system)
   Genes: KQC42223.1
   Note: Reaction included by getModelFromHomology

28. C-4 methyl sterol oxidase, EC 1.14.13.72
   4alpha-methylzymosterol + H+ + NADPH + oxygen => H2O + NADP(+) + zymosterol intermediate 1a  (system)
   Genes: KQC43825.1
   Note: Reaction included by getModelFromHomology

29. C-4 methyl sterol oxidase, EC 1.14.13.72
   H+ + NADPH + oxygen + zymosterol intermediate 1a => 2 H2O + NADP(+) + zymosterol intermediate 1b  (system)
   Genes: KQC43825.1
   Note: Reaction included by getModelFromHomology

30. C-4 methyl sterol oxidase, EC 1.14.13.72
   H+ + NADPH + oxygen + zymosterol intermediate 1b => H2O + NADP(+) + zymosterol intermediate 1c  (system)
   Genes: KQC43825.1
   Note: Reaction included by getModelFromHomology

31. squalene epoxidase (NADP), EC 1.14.14.17
   H+ + NADPH + oxygen + squalene => (S)-2,3-epoxysqualene + H2O + NADP(+)  (system)
   Genes: KQC43721.1
   Note: Reaction included by getModelFromHomology

32. diacylglycerol acyltransferase (1-16:0, 2-16:1, 3-16:0), ER membrane, EC 2.3.1.20, 2.3.1.22, 2.3.1.26
   palmitoyl-CoA + diglyceride (1-16:0, 2-16:1) => CoA + triglyceride (1-16:0, 2-16:1, 3-16:0)  (system)
   Genes: KQC40924.1 or KQC41335.1 or KQC45231.1
   Note: Reaction included by getModelFromHomology

33. TAG lipase (1-16:0, 2-16:1, 3-16:0), lipid particle, EC 3.1.1.-, 3.1.1.3
   H2O + triglyceride (1-16:0, 2-16:1, 3-16:0) => H+ + palmitate + diglyceride (1-16:0, 2-16:1)  (system)
   Genes: KQC41069.1 or KQC42058.1 or KQC42546.1 or KQC45218.1 or KQC45605.1
   Note: Reaction included by getModelFromHomology

34. diacylglycerol acyltransferase (1-16:0, 2-16:1, 3-16:1), ER membrane, EC 2.3.1.20, 2.3.1.22, 2.3.1.26
   palmitoleoyl-CoA(4-) + diglyceride (1-16:0, 2-16:1) => CoA + triglyceride (1-16:0, 2-16:1, 3-16:1)  (system)
   Genes: KQC40924.1 or KQC41335.1 or KQC45231.1
   Note: Reaction included by getModelFromHomology

35. TAG lipase (1-16:0, 2-16:1, 3-16:1), lipid particle, EC 3.1.1.-, 3.1.1.3
   H2O + triglyceride (1-16:0, 2-16:1, 3-16:1) => H+ + palmitoleate + diglyceride (1-16:0, 2-16:1)  (system)
   Genes: KQC41069.1 or KQC42058.1 or KQC42546.1 or KQC45605.1
   Note: Reaction included by getModelFromHomology

36. diacylglycerol acyltransferase (1-16:0, 2-16:1, 3-18:0), ER membrane, EC 2.3.1.20, 2.3.1.22, 2.3.1.26
   stearoyl-CoA + diglyceride (1-16:0, 2-16:1) => CoA + triglyceride (1-16:0, 2-16:1, 3-18:0)  (system)
   Genes: KQC40924.1 or KQC41335.1 or KQC45231.1
   Note: Reaction included by getModelFromHomology

37. TAG lipase (1-16:0, 2-16:1, 3-18:0), lipid particle, EC 3.1.1.-, 3.1.1.3
   H2O + triglyceride (1-16:0, 2-16:1, 3-18:0) => H+ + stearate + diglyceride (1-16:0, 2-16:1)  (system)
   Genes: KQC41069.1 or KQC42058.1 or KQC42546.1 or KQC45605.1
   Note: Reaction included by getModelFromHomology

38. diacylglycerol acyltransferase (1-16:0, 2-16:1, 3-18:1), ER membrane, EC 2.3.1.20, 2.3.1.22, 2.3.1.26
   oleoyl-CoA + diglyceride (1-16:0, 2-16:1) => CoA + triglyceride (1-16:0, 2-16:1, 3-18:1)  (system)
   Genes: KQC40924.1 or KQC41335.1 or KQC45231.1
   Note: Reaction included by getModelFromHomology

39. TAG lipase (1-16:0, 2-16:1, 3-18:1), lipid particle, EC 3.1.1.-, 3.1.1.3
   H2O + triglyceride (1-16:0, 2-16:1, 3-18:1) => H+ + oleate + diglyceride (1-16:0, 2-16:1)  (system)
   Genes: KQC41069.1 or KQC42058.1 or KQC42546.1 or KQC45605.1
   Note: Reaction included by getModelFromHomology

40. diacylglycerol acyltransferase (1-16:0, 2-18:1, 3-16:0), ER membrane, EC 2.3.1.20, 2.3.1.22, 2.3.1.26
   palmitoyl-CoA + diglyceride (1-16:0, 2-18:1) => CoA + triglyceride (1-16:0, 2-18:1, 3-16:0)  (system)
   Genes: KQC40924.1 or KQC41335.1 or KQC45231.1
   Note: Reaction included by getModelFromHomology

41. TAG lipase (1-16:0, 2-18:1, 3-16:0), lipid particle, EC 3.1.1.-, 3.1.1.3
   H2O + triglyceride (1-16:0, 2-18:1, 3-16:0) => H+ + palmitate + diglyceride (1-16:0, 2-18:1)  (system)
   Genes: KQC41069.1 or KQC42058.1 or KQC42546.1 or KQC45605.1
   Note: Reaction included by getModelFromHomology

42. diacylglycerol acyltransferase (1-16:0, 2-18:1, 3-16:1), ER membrane, EC 2.3.1.20, 2.3.1.22, 2.3.1.26
   palmitoleoyl-CoA(4-) + diglyceride (1-16:0, 2-18:1) => CoA + triglyceride (1-16:0, 2-18:1, 3-16:1)  (system)
   Genes: KQC40924.1 or KQC41335.1 or KQC45231.1
   Note: Reaction included by getModelFromHomology

43. TAG lipase (1-16:0, 2-18:1, 3-16:1), lipid particle, EC 3.1.1.-, 3.1.1.3
   H2O + triglyceride (1-16:0, 2-18:1, 3-16:1) => H+ + palmitoleate + diglyceride (1-16:0, 2-18:1)  (system)
   Genes: KQC41069.1 or KQC42058.1 or KQC42546.1 or KQC45605.1
   Note: Reaction included by getModelFromHomology

44. diacylglycerol acyltransferase (1-16:0, 2-18:1, 3-18:0), ER membrane, EC 2.3.1.20, 2.3.1.22, 2.3.1.26
   stearoyl-CoA + diglyceride (1-16:0, 2-18:1) => CoA + triglyceride (1-16:0, 2-18:1, 3-18:0)  (system)
   Genes: KQC40924.1 or KQC41335.1 or KQC45231.1
   Note: Reaction included by getModelFromHomology

45. TAG lipase (1-16:0, 2-18:1, 3-18:0), lipid particle, EC 3.1.1.-, 3.1.1.3
   H2O + triglyceride (1-16:0, 2-18:1, 3-18:0) => H+ + stearate + diglyceride (1-16:0, 2-18:1)  (system)
   Genes: KQC41069.1 or KQC42058.1 or KQC42546.1 or KQC45605.1
   Note: Reaction included by getModelFromHomology

46. diacylglycerol acyltransferase (1-16:0, 2-18:1, 3-18:1), ER membrane, EC 2.3.1.20, 2.3.1.22, 2.3.1.26
   oleoyl-CoA + diglyceride (1-16:0, 2-18:1) => CoA + triglyceride (1-16:0, 2-18:1, 3-18:1)  (system)
   Genes: KQC40924.1 or KQC41335.1 or KQC45231.1
   Note: Reaction included by getModelFromHomology

47. TAG lipase (1-16:0, 2-18:1, 3-18:1), lipid particle, EC 3.1.1.-, 3.1.1.3
   H2O + triglyceride (1-16:0, 2-18:1, 3-18:1) => H+ + oleate + diglyceride (1-16:0, 2-18:1)  (system)
   Genes: KQC41069.1 or KQC42058.1 or KQC42546.1 or KQC45605.1
   Note: Reaction included by getModelFromHomology

48. diacylglycerol acyltransferase (1-16:1, 2-16:1, 3-16:0), ER membrane, EC 2.3.1.20, 2.3.1.22, 2.3.1.26
   palmitoyl-CoA + diglyceride (1-16:1, 2-16:1) => CoA + triglyceride (1-16:1, 2-16:1, 3-16:0)  (system)
   Genes: KQC40924.1 or KQC41335.1 or KQC45231.1
   Note: Reaction included by getModelFromHomology

49. TAG lipase (1-16:1, 2-16:1, 3-16:0), lipid particle, EC 3.1.1.-, 3.1.1.3
   H2O + triglyceride (1-16:1, 2-16:1, 3-16:0) => H+ + palmitate + diglyceride (1-16:1, 2-16:1)  (system)
   Genes: KQC41069.1 or KQC42058.1 or KQC42546.1 or KQC45605.1
   Note: Reaction included by getModelFromHomology

50. diacylglycerol acyltransferase (1-16:1, 2-16:1, 3-16:1), ER membrane, EC 2.3.1.20, 2.3.1.22, 2.3.1.26
   palmitoleoyl-CoA(4-) + diglyceride (1-16:1, 2-16:1) => CoA + triglyceride (1-16:1, 2-16:1, 3-16:1)  (system)
   Genes: KQC40924.1 or KQC41335.1 or KQC45231.1
   Note: Reaction included by getModelFromHomology

51. TAG lipase (1-16:1, 2-16:1, 3-16:1), lipid particle, EC 3.1.1.-, 3.1.1.3
   H2O + triglyceride (1-16:1, 2-16:1, 3-16:1) => H+ + palmitoleate + diglyceride (1-16:1, 2-16:1)  (system)
   Genes: KQC41069.1 or KQC42058.1 or KQC42546.1 or KQC45605.1
   Note: Reaction included by getModelFromHomology

52. diacylglycerol acyltransferase (1-16:1, 2-16:1, 3-18:0), ER membrane, EC 2.3.1.20, 2.3.1.22, 2.3.1.26
   stearoyl-CoA + diglyceride (1-16:1, 2-16:1) => CoA + triglyceride (1-16:1, 2-16:1, 3-18:0)  (system)
   Genes: KQC40924.1 or KQC41335.1 or KQC45231.1
   Note: Reaction included by getModelFromHomology

53. TAG lipase (1-16:1, 2-16:1, 3-18:0), lipid particle, EC 3.1.1.-, 3.1.1.3
   H2O + triglyceride (1-16:1, 2-16:1, 3-18:0) => H+ + stearate + diglyceride (1-16:1, 2-16:1)  (system)
   Genes: KQC41069.1 or KQC42058.1 or KQC42546.1 or KQC45605.1
   Note: Reaction included by getModelFromHomology

54. diacylglycerol acyltransferase (1-16:1, 2-16:1, 3-18:1), ER membrane, EC 2.3.1.20, 2.3.1.22, 2.3.1.26
   oleoyl-CoA + diglyceride (1-16:1, 2-16:1) => CoA + triglyceride (1-16:1, 2-16:1, 3-18:1)  (system)
   Genes: KQC40924.1 or KQC41335.1 or KQC45231.1
   Note: Reaction included by getModelFromHomology

55. TAG lipase (1-16:1, 2-16:1, 3-18:1), lipid particle, EC 3.1.1.-, 3.1.1.3
   H2O + triglyceride (1-16:1, 2-16:1, 3-18:1) => H+ + oleate + diglyceride (1-16:1, 2-16:1)  (system)
   Genes: KQC41069.1 or KQC42058.1 or KQC42546.1 or KQC45605.1
   Note: Reaction included by getModelFromHomology

56. diacylglycerol acyltransferase (1-16:1, 2-18:1, 3-16:0), ER membrane, EC 2.3.1.20, 2.3.1.22, 2.3.1.26
   palmitoyl-CoA + diglyceride (1-16:1, 2-18:1) => CoA + triglyceride (1-16:1, 2-18:1, 3-16:0)  (system)
   Genes: KQC40924.1 or KQC41335.1 or KQC45231.1
   Note: Reaction included by getModelFromHomology

57. TAG lipase (1-16:1, 2-18:1, 3-16:0), lipid particle, EC 3.1.1.-, 3.1.1.3
   H2O + triglyceride (1-16:1, 2-18:1, 3-16:0) => H+ + palmitate + diglyceride (1-16:1, 2-18:1)  (system)
   Genes: KQC41069.1 or KQC42058.1 or KQC42546.1 or KQC45605.1
   Note: Reaction included by getModelFromHomology

58. diacylglycerol acyltransferase (1-16:1, 2-18:1, 3-16:1), ER membrane, EC 2.3.1.20, 2.3.1.22, 2.3.1.26
   palmitoleoyl-CoA(4-) + diglyceride (1-16:1, 2-18:1) => CoA + triglyceride (1-16:1, 2-18:1, 3-16:1)  (system)
   Genes: KQC40924.1 or KQC41335.1 or KQC45231.1
   Note: Reaction included by getModelFromHomology

59. TAG lipase (1-16:1, 2-18:1, 3-16:1), lipid particle, EC 3.1.1.-, 3.1.1.3
   H2O + triglyceride (1-16:1, 2-18:1, 3-16:1) => H+ + palmitoleate + diglyceride (1-16:1, 2-18:1)  (system)
   Genes: KQC41069.1 or KQC42058.1 or KQC42546.1 or KQC45605.1
   Note: Reaction included by getModelFromHomology

60. diacylglycerol acyltransferase (1-16:1, 2-18:1, 3-18:0), ER membrane, EC 2.3.1.20, 2.3.1.22, 2.3.1.26
   stearoyl-CoA + diglyceride (1-16:1, 2-18:1) => CoA + triglyceride (1-16:1, 2-18:1, 3-18:0)  (system)
   Genes: KQC40924.1 or KQC41335.1 or KQC45231.1
   Note: Reaction included by getModelFromHomology

61. TAG lipase (1-16:1, 2-18:1, 3-18:0), lipid particle, EC 3.1.1.-, 3.1.1.3
   H2O + triglyceride (1-16:1, 2-18:1, 3-18:0) => H+ + stearate + diglyceride (1-16:1, 2-18:1)  (system)
   Genes: KQC41069.1 or KQC42058.1 or KQC42546.1 or KQC45605.1
   Note: Reaction included by getModelFromHomology

62. diacylglycerol acyltransferase (1-16:1, 2-18:1, 3-18:1), ER membrane, EC 2.3.1.20, 2.3.1.22, 2.3.1.26
   oleoyl-CoA + diglyceride (1-16:1, 2-18:1) => CoA + triglyceride (1-16:1, 2-18:1, 3-18:1)  (system)
   Genes: KQC40924.1 or KQC41335.1 or KQC45231.1
   Note: Reaction included by getModelFromHomology

63. TAG lipase (1-16:1, 2-18:1, 3-18:1), lipid particle, EC 3.1.1.-, 3.1.1.3
   H2O + triglyceride (1-16:1, 2-18:1, 3-18:1) => H+ + oleate + diglyceride (1-16:1, 2-18:1)  (system)
   Genes: KQC41069.1 or KQC42058.1 or KQC42546.1 or KQC45605.1
   Note: Reaction included by getModelFromHomology

64. diacylglycerol acyltransferase (1-18:0, 2-16:1, 3-16:0), ER membrane, EC 2.3.1.20, 2.3.1.22, 2.3.1.26
   palmitoyl-CoA + diglyceride (1-18:0, 2-16:1) => CoA + triglyceride (1-18:0, 2-16:1, 3-16:0)  (system)
   Genes: KQC40924.1 or KQC41335.1 or KQC45231.1
   Note: Reaction included by getModelFromHomology

65. TAG lipase (1-18:0, 2-16:1, 3-16:0), lipid particle, EC 3.1.1.-, 3.1.1.3
   H2O + triglyceride (1-18:0, 2-16:1, 3-16:0) => H+ + palmitate + diglyceride (1-18:0, 2-16:1)  (system)
   Genes: KQC41069.1 or KQC42058.1 or KQC42546.1 or KQC45605.1
   Note: Reaction included by getModelFromHomology

66. diacylglycerol acyltransferase (1-18:0, 2-16:1, 3-16:1), ER membrane, EC 2.3.1.20, 2.3.1.22, 2.3.1.26
   palmitoleoyl-CoA(4-) + diglyceride (1-18:0, 2-16:1) => CoA + triglyceride (1-18:0, 2-16:1, 3-16:1)  (system)
   Genes: KQC40924.1 or KQC41335.1 or KQC45231.1
   Note: Reaction included by getModelFromHomology

67. TAG lipase (1-18:0, 2-16:1, 3-16:1), lipid particle, EC 3.1.1.-, 3.1.1.3
   H2O + triglyceride (1-18:0, 2-16:1, 3-16:1) => H+ + palmitoleate + diglyceride (1-18:0, 2-16:1)  (system)
   Genes: KQC41069.1 or KQC42058.1 or KQC42546.1 or KQC45605.1
   Note: Reaction included by getModelFromHomology

68. diacylglycerol acyltransferase (1-18:0, 2-16:1, 3-18:0), ER membrane, EC 2.3.1.20, 2.3.1.22, 2.3.1.26
   stearoyl-CoA + diglyceride (1-18:0, 2-16:1) => CoA + triglyceride (1-18:0, 2-16:1, 3-18:0)  (system)
   Genes: KQC40924.1 or KQC41335.1 or KQC45231.1
   Note: Reaction included by getModelFromHomology

69. TAG lipase (1-18:0, 2-16:1, 3-18:0), lipid particle, EC 3.1.1.-, 3.1.1.3
   H2O + triglyceride (1-18:0, 2-16:1, 3-18:0) => H+ + stearate + diglyceride (1-18:0, 2-16:1)  (system)
   Genes: KQC41069.1 or KQC42058.1 or KQC42546.1 or KQC45605.1
   Note: Reaction included by getModelFromHomology

70. diacylglycerol acyltransferase (1-18:0, 2-16:1, 3-18:1), ER membrane, EC 2.3.1.20, 2.3.1.22, 2.3.1.26
   oleoyl-CoA + diglyceride (1-18:0, 2-16:1) => CoA + triglyceride (1-18:0, 2-16:1, 3-18:1)  (system)
   Genes: KQC40924.1 or KQC41335.1 or KQC45231.1
   Note: Reaction included by getModelFromHomology

71. TAG lipase (1-18:0, 2-16:1, 3-18:1), lipid particle, EC 3.1.1.-, 3.1.1.3
   H2O + triglyceride (1-18:0, 2-16:1, 3-18:1) => H+ + oleate + diglyceride (1-18:0, 2-16:1)  (system)
   Genes: KQC41069.1 or KQC42058.1 or KQC42546.1 or KQC45605.1
   Note: Reaction included by getModelFromHomology

72. diacylglycerol acyltransferase (1-18:0, 2-18:1, 3-16:0), ER membrane, EC 2.3.1.20, 2.3.1.22, 2.3.1.26
   palmitoyl-CoA + diglyceride (1-18:0, 2-18:1) => CoA + triglyceride (1-18:0, 2-18:1, 3-16:0)  (system)
   Genes: KQC40924.1 or KQC41335.1 or KQC45231.1
   Note: Reaction included by getModelFromHomology

73. TAG lipase (1-18:0, 2-18:1, 3-16:0), lipid particle, EC 3.1.1.-, 3.1.1.3
   H2O + triglyceride (1-18:0, 2-18:1, 3-16:0) => H+ + palmitate + diglyceride (1-18:0, 2-18:1)  (system)
   Genes: KQC41069.1 or KQC42058.1 or KQC42546.1 or KQC45605.1
   Note: Reaction included by getModelFromHomology

74. diacylglycerol acyltransferase (1-18:0, 2-18:1, 3-16:1), ER membrane, EC 2.3.1.20, 2.3.1.22, 2.3.1.26
   palmitoleoyl-CoA(4-) + diglyceride (1-18:0, 2-18:1) => CoA + triglyceride (1-18:0, 2-18:1, 3-16:1)  (system)
   Genes: KQC40924.1 or KQC41335.1 or KQC45231.1
   Note: Reaction included by getModelFromHomology

75. TAG lipase (1-18:0, 2-18:1, 3-16:1), lipid particle, EC 3.1.1.-, 3.1.1.3
   H2O + triglyceride (1-18:0, 2-18:1, 3-16:1) => H+ + palmitoleate + diglyceride (1-18:0, 2-18:1)  (system)
   Genes: KQC41069.1 or KQC42058.1 or KQC42546.1 or KQC45605.1
   Note: Reaction included by getModelFromHomology

76. diacylglycerol acyltransferase (1-18:0, 2-18:1, 3-18:0), ER membrane, EC 2.3.1.20, 2.3.1.22, 2.3.1.26
   stearoyl-CoA + diglyceride (1-18:0, 2-18:1) => CoA + triglyceride (1-18:0, 2-18:1, 3-18:0)  (system)
   Genes: KQC40924.1 or KQC41335.1 or KQC45231.1
   Note: Reaction included by getModelFromHomology

77. TAG lipase (1-18:0, 2-18:1, 3-18:0), lipid particle, EC 3.1.1.-, 3.1.1.3
   H2O + triglyceride (1-18:0, 2-18:1, 3-18:0) => H+ + stearate + diglyceride (1-18:0, 2-18:1)  (system)
   Genes: KQC41069.1 or KQC42058.1 or KQC42546.1 or KQC45605.1
   Note: Reaction included by getModelFromHomology

78. diacylglycerol acyltransferase (1-18:0, 2-18:1, 3-18:1), ER membrane, EC 2.3.1.20, 2.3.1.22, 2.3.1.26
   oleoyl-CoA + diglyceride (1-18:0, 2-18:1) => CoA + triglyceride (1-18:0, 2-18:1, 3-18:1)  (system)
   Genes: KQC40924.1 or KQC41335.1 or KQC45231.1
   Note: Reaction included by getModelFromHomology

79. TAG lipase (1-18:0, 2-18:1, 3-18:1), lipid particle, EC 3.1.1.-, 3.1.1.3
   H2O + triglyceride (1-18:0, 2-18:1, 3-18:1) => H+ + oleate + diglyceride (1-18:0, 2-18:1)  (system)
   Genes: KQC41069.1 or KQC42058.1 or KQC42546.1 or KQC45605.1
   Note: Reaction included by getModelFromHomology

80. diacylglycerol acyltransferase (1-18:1, 2-16:1, 3-16:0), ER membrane, EC 2.3.1.20, 2.3.1.22, 2.3.1.26
   palmitoyl-CoA + diglyceride (1-18:1, 2-16:1) => CoA + triglyceride (1-18:1, 2-16:1, 3-16:0)  (system)
   Genes: KQC40924.1 or KQC41335.1 or KQC45231.1
   Note: Reaction included by getModelFromHomology

81. TAG lipase (1-18:1, 2-16:1, 3-16:0), lipid particle, EC 3.1.1.-, 3.1.1.3
   H2O + triglyceride (1-18:1, 2-16:1, 3-16:0) => H+ + palmitate + diglyceride (1-18:1, 2-16:1)  (system)
   Genes: KQC41069.1 or KQC42058.1 or KQC42546.1 or KQC45605.1
   Note: Reaction included by getModelFromHomology

82. diacylglycerol acyltransferase (1-18:1, 2-16:1, 3-16:1), ER membrane, EC 2.3.1.20, 2.3.1.22, 2.3.1.26
   palmitoleoyl-CoA(4-) + diglyceride (1-18:1, 2-16:1) => CoA + triglyceride (1-18:1, 2-16:1, 3-16:1)  (system)
   Genes: KQC40924.1 or KQC41335.1 or KQC45231.1
   Note: Reaction included by getModelFromHomology

83. TAG lipase (1-18:1, 2-16:1, 3-16:1), lipid particle, EC 3.1.1.-, 3.1.1.3
   H2O + triglyceride (1-18:1, 2-16:1, 3-16:1) => H+ + palmitoleate + diglyceride (1-18:1, 2-16:1)  (system)
   Genes: KQC41069.1 or KQC42058.1 or KQC42546.1 or KQC45605.1
   Note: Reaction included by getModelFromHomology

84. diacylglycerol acyltransferase (1-18:1, 2-16:1, 3-18:0), ER membrane, EC 2.3.1.20, 2.3.1.22, 2.3.1.26
   stearoyl-CoA + diglyceride (1-18:1, 2-16:1) => CoA + triglyceride (1-18:1, 2-16:1, 3-18:0)  (system)
   Genes: KQC40924.1 or KQC41335.1 or KQC45231.1
   Note: Reaction included by getModelFromHomology

85. TAG lipase (1-18:1, 2-16:1, 3-18:0), lipid particle, EC 3.1.1.-, 3.1.1.3
   H2O + triglyceride (1-18:1, 2-16:1, 3-18:0) => H+ + stearate + diglyceride (1-18:1, 2-16:1)  (system)
   Genes: KQC41069.1 or KQC42058.1 or KQC42546.1 or KQC45605.1
   Note: Reaction included by getModelFromHomology

86. diacylglycerol acyltransferase (1-18:1, 2-16:1, 3-18:1), ER membrane, EC 2.3.1.20, 2.3.1.22, 2.3.1.26
   oleoyl-CoA + diglyceride (1-18:1, 2-16:1) => CoA + triglyceride (1-18:1, 2-16:1, 3-18:1)  (system)
   Genes: KQC40924.1 or KQC41335.1 or KQC45231.1
   Note: Reaction included by getModelFromHomology

87. TAG lipase (1-18:1, 2-16:1, 3-18:1), lipid particle, EC 3.1.1.-, 3.1.1.3
   H2O + triglyceride (1-18:1, 2-16:1, 3-18:1) => H+ + oleate + diglyceride (1-18:1, 2-16:1)  (system)
   Genes: KQC41069.1 or KQC42058.1 or KQC42546.1 or KQC45605.1
   Note: Reaction included by getModelFromHomology

88. diacylglycerol acyltransferase (1-18:1, 2-18:1, 3-16:0), ER membrane, EC 2.3.1.20, 2.3.1.22, 2.3.1.26
   palmitoyl-CoA + diglyceride (1-18:1, 2-18:1) => CoA + triglyceride (1-18:1, 2-18:1, 3-16:0)  (system)
   Genes: KQC40924.1 or KQC41335.1 or KQC45231.1
   Note: Reaction included by getModelFromHomology

89. TAG lipase (1-18:1, 2-18:1, 3-16:0), lipid particle, EC 3.1.1.-, 3.1.1.3
   H2O + triglyceride (1-18:1, 2-18:1, 3-16:0) => H+ + palmitate + diglyceride (1-18:1, 2-18:1)  (system)
   Genes: KQC41069.1 or KQC42058.1 or KQC42546.1 or KQC45605.1
   Note: Reaction included by getModelFromHomology

90. diacylglycerol acyltransferase (1-18:1, 2-18:1, 3-16:1), ER membrane, EC 2.3.1.20, 2.3.1.22, 2.3.1.26
   palmitoleoyl-CoA(4-) + diglyceride (1-18:1, 2-18:1) => CoA + triglyceride (1-18:1, 2-18:1, 3-16:1)  (system)
   Genes: KQC40924.1 or KQC41335.1 or KQC45231.1
   Note: Reaction included by getModelFromHomology

91. TAG lipase (1-18:1, 2-18:1, 3-16:1), lipid particle, EC 3.1.1.-, 3.1.1.3
   H2O + triglyceride (1-18:1, 2-18:1, 3-16:1) => H+ + palmitoleate + diglyceride (1-18:1, 2-18:1)  (system)
   Genes: KQC41069.1 or KQC42058.1 or KQC42546.1 or KQC45605.1
   Note: Reaction included by getModelFromHomology

92. diacylglycerol acyltransferase (1-18:1, 2-18:1, 3-18:0), ER membrane, EC 2.3.1.20, 2.3.1.22, 2.3.1.26
   stearoyl-CoA + diglyceride (1-18:1, 2-18:1) => CoA + triglyceride (1-18:1, 2-18:1, 3-18:0)  (system)
   Genes: KQC40924.1 or KQC41335.1 or KQC45231.1
   Note: Reaction included by getModelFromHomology

93. TAG lipase (1-18:1, 2-18:1, 3-18:0), lipid particle, EC 3.1.1.-, 3.1.1.3
   H2O + triglyceride (1-18:1, 2-18:1, 3-18:0) => H+ + stearate + diglyceride (1-18:1, 2-18:1)  (system)
   Genes: KQC41069.1 or KQC42058.1 or KQC42546.1 or KQC45605.1
   Note: Reaction included by getModelFromHomology

94. diacylglycerol acyltransferase (1-18:1, 2-18:1, 3-18:1), ER membrane, EC 2.3.1.20, 2.3.1.22, 2.3.1.26
   oleoyl-CoA + diglyceride (1-18:1, 2-18:1) => CoA + triglyceride (1-18:1, 2-18:1, 3-18:1)  (system)
   Genes: KQC40924.1 or KQC41335.1 or KQC45231.1
   Note: Reaction included by getModelFromHomology

95. TAG lipase (1-18:1, 2-18:1, 3-18:1), lipid particle, EC 3.1.1.-, 3.1.1.3
   H2O + triglyceride (1-18:1, 2-18:1, 3-18:1) => H+ + oleate + diglyceride (1-18:1, 2-18:1)  (system)
   Genes: KQC41069.1 or KQC42058.1 or KQC42546.1 or KQC45605.1
   Note: Reaction included by getModelFromHomology

Genes: KQC41335.1, KQC45231.1, KQC41594.1, KQC41780.1, KQC43879.1, KQC42223.1, KQC43825.1, KQC42180.1, KQC41952.1, KQC43889.1, KQC43566.1, KQC43530.1, KQC43501.1, KQC41761.1, KQC43721.1, KQC43388.1, KQC40924.1, KQC42118.1, KQC42147.1, KQC42754.1, KQC41069.1, KQC42058.1, KQC42546.1, KQC45218.1, KQC45605.1